Organism: Saccharomyces cerevisiae S288C
Source: YMDB

Proteins:
Probable 1-acyl-sn-glycerol-3-phosphate acyltransferase (SLC1, YDL052C, P33333); Glycerol-3-phosphate O-acyltransferase 1 (GPT1, YBL011W, P32784); Glycerol-3-phosphate O-acyltransferase 2 (GPT2, YKR067W, P36148); Lysophospholipid acyltransferase (ALE1, YOR175C, Q08548); CDP-diacylglycerol--glycerol-3-phosphate 3-phosphatidyltransferase (PGS1, YCL004W, P25578); Phosphatidate cytidylyltransferase (CDS1, YBR029C, P38221); Cardiolipin synthase (CRD1, YDL142C, Q07560); Lipase 5 (TGL5, YOR081C, Q12043); Lipase 4 (TGL4, YKR089C, P36165); Phosphatidylglycerophosphatase GEP4, mitochondrial (GEP4, YHR100C, P38812); Taz1p (N1NWI7); Cld1p (N1P9W4); Mitochondrial distribution and morphology protein 35 (MDM35, YKL053C-A, O60200); Mitochondrial distribution and morphology protein 10 (MDM10, YAL010C, P18409); Maintenance of mitochondrial morphology protein 1 (MMM1, YLL006W, P41800); Mitochondrial distribution and morphology protein 34 (MDM34, YGL219C, P53083); Phosphatidate cytidylyltransferase, mitochondrial (TAM41, YGR046W, P53230); Protein UPS1, mitochondrial (UPS1, YLR193C, Q05776); Lysophosphatidic acid:oleoyl-CoA acyltransferase 1 (LOA1, YPR139C, Q06508); Mitochondrial distribution and morphology protein 12 (MDM12, YOL009C, Q92328)

Metabolites:
Coenzyme A; Glycerol 3-phosphate; Pyrophosphate; LPA(16:0/0:0); Cytidine triphosphate; Palmityl-CoA; Dihydroxyacetone phosphate; Cytidine monophosphate; NADPH; NADP; hexadec-2-enoyl-CoA; palmitoyl-CoA; hydron; water; phosphate; PA(16:0/16:1(9Z)); CL(14:1(11Z)/16:1(11Z)/16:1(9Z)/18:1(9Z)); 1-MLCL(0:0/16:0/16:0/16:0); 2-MLCL(16:0/16:0/16:0/0:0); CDP-DG(14:1(11Z)/16:1(11Z)); CDP-DG(16:1(9Z)/18:1(9Z)); PA(14:1(11Z)/16:1(11Z)); PGP(14:1(11Z)/16:1(11Z)); PG(14:1(11Z)/16:1(11Z)); Glycerone phosphate

Reactions of these enzymes among the pathway's metabolites:
1. PA(14:1(11Z)/16:1(11Z)) + Hydrogen Ion + Cytidine triphosphate => Pyrophosphate + CDP-DG(14:1(11Z)/16:1(11Z)); enzyme: Phosphatidate cytidylyltransferase (CDS1), Phosphatidate cytidylyltransferase, mitochondrial (TAM41)
2. CDP-DG(14:1(11Z)/16:1(11Z)) + Glycerol 3-phosphate => PGP(14:1(11Z)/16:1(11Z)) + Hydrogen Ion + Cytidine monophosphate; enzyme: CDP-diacylglycerol--glycerol-3-phosphate 3-phosphatidyltransferase (PGS1)
3. PGP(14:1(11Z)/16:1(11Z)) + Water => Phosphate + PG(14:1(11Z)/16:1(11Z)); enzyme: Phosphatidylglycerophosphatase GEP4, mitochondrial (GEP4)
4. PG(14:1(11Z)/16:1(11Z)) + CDP-DG(16:1(9Z)/18:1(9Z)) => Cytidine monophosphate + Hydrogen Ion + CL(14:1(11Z)/16:1(11Z)/16:1(9Z)/18:1(9Z)); enzyme: Cardiolipin synthase (CRD1)
5. CL(14:1(11Z)/16:1(11Z)/16:1(9Z)/18:1(9Z)) => 1-MLCL(0:0/16:0/16:0/16:0); enzyme: Cld1p (N1P9W4)
6. 2-MLCL(16:0/16:0/16:0/0:0) => CL(14:1(11Z)/16:1(11Z)/16:1(9Z)/18:1(9Z)); enzyme: Taz1p (N1NWI7)

Pathway: Cardiolipin Biosynthesis CL(14:1(11Z)/16:1(11Z)/16:1(9Z)/18:1(9Z)) (PW010084)